Phospholipid Biosynthesis CL(10:0/18:1(9Z)/10:0/18:1(9Z)) (SMP0557232)

Organism: Escherichia coli O157:H7
Category: Metabolite Pathway / Metabolic

Summary
Phospholipids are membrane components in E. coli. The major phospholipids of E. coli are phosphatidylethanolamine, phosphatidylglycerol, and cardiolipin. All phospholipids contain sn-glycerol-3-phosphate esterified with fatty acids at the sn-1 and sn-2 positions. The reaction starts from a glycerone phosphate (dihydroxyacetone phosphate) produced in glycolysis. The glycerone phosphate is transformed into an sn-glycerol 3-phosphate (glycerol 3 phosphate) by NADPH-driven glycerol-3-phosphate dehydrogenase. sn-Glycerol 3-phosphate is transformed to a 1-acyl-sn-glycerol 3-phosphate (lysophosphatidic acid). This can be achieved by an sn-glycerol-3-phosphate acyltransferase that interacts either with a long-chain acyl-CoA or with an acyl-[acp]. The 1-acyl-sn-glycerol 3-phosphate is transformed into a 1,2-diacyl-sn-glycerol 3-phosphate (phosphatidic acid) through a 1-acylglycerol-3-phosphate O-acyltransferase. This compound is then converted into a CPD-diacylglycerol through a CTP phosphatidate cytididyltransferase. CPD-diacylglycerol can be transformed either into an L-1-phosphatidylserine or an L-1-phosphatidylglycerol-phosphate through a phosphatidylserine synthase or a phosphatidylglycerophosphate synthase, respectively. The L-1-phosphatidylserine transforms into L-1-phosphatidylethanolamine through a phosphatidylserine decarboxylase. On the other hand, L-1-phosphatidylglycerol-phosphate gets transformed into an L-1-phosphatidyl-glycerol through a phosphatidylglycerophosphatase. These 2 products combine to produce a cardiolipin and an ethanolamine. The L-1 phosphatidyl-glycerol can also interact with cardiolipin synthase resulting in a glycerol and a cardiolipin.

References
PMID 8041620, PMID 9278503, PMID 16738553, PMID 10074094, PMID 6251087, PMID 6997313, PMID 1557036, PMID 2995358, PMID 2002065, PMID 9205837, PMID 3042771, PMID 7610040, PMID 3003065, PMID 8195097, PMID 9097040, PMID 2846511, PMID 8940025